Pathway: Biosynthesis of cofactors - Furfurilactobacillus rossiae
KEGG pathway lros01240
Organism: Furfurilactobacillus rossiae (Prokaryotes > Bacteria > Bacilli > Furfurilactobacillus)
The steps and any description are KEGG's general ones. This genome's genes are matched to them by orthology.
Only part of this genome's gene assignments is listed here.
Class: Pathway map

## Cobalamin biosynthesis, anaerobic, uroporphyrinogen III => sirohydrochlorin => cobyrinate a,c-diamide (module M00924, complete in this genome)
(1) Uroporphyrinogen III => Precorrin 2. 2 S-Adenosyl-L-methionine + Uroporphyrinogen III <=> 2 S-Adenosyl-L-homocysteine + Precorrin 2 (R03194, EC 2.1.1.107). Catalysed by uroporphyrinogen III methyltransferase / synthase: LROSL1_1598.
(2) Precorrin 2 => Sirohydrochlorin. Precorrin 2 + NAD+ <=> Sirohydrochlorin + NADH + H+ (R03947, EC 1.3.1.76). Catalysed by precorrin-2 dehydrogenase: LROSL1_1590.
(3) Sirohydrochlorin => Cobalt-sirohydrochlorin. Sirohydrochlorin + Cobalt ion <=> Cobalt-sirohydrochlorin + 2 H+ (R05807, EC 4.99.1.3). Catalysed by sirohydrochlorin cobaltochelatase: LROSL1_1597.
(4) Cobalt-sirohydrochlorin => Cobalt-factor III. Cobalt-sirohydrochlorin + S-Adenosyl-L-methionine <=> Cobalt-factor III + S-Adenosyl-L-homocysteine (R05808, EC 2.1.1.151). Catalysed by precorrin-2/cobalt-factor-2 C20-methyltransferase: LROSL1_1596.
(5) Cobalt-factor III => Cobalt-precorrin 4. S-Adenosyl-L-methionine + Cobalt-factor III + Reduced acceptor <=> S-Adenosyl-L-homocysteine + Cobalt-precorrin 4 + Acceptor (R11580, EC 2.1.1.272). Catalysed by precorrin-3B C17-methyltransferase / cobalt-factor III methyltransferase: LROSL1_1600.
(6) Cobalt-precorrin 4 => Cobalt-precorrin 5A. Cobalt-precorrin 4 + S-Adenosyl-L-methionine <=> Cobalt-precorrin 5A + S-Adenosyl-L-homocysteine (R05810, EC 2.1.1.271). Catalysed by precorrin-4/cobalt-precorrin-4 C11-methyltransferase: LROSL1_1602.
(7) Cobalt-precorrin 5A => Cobalt-precorrin 5B. Cobalt-precorrin 5A + H2O <=> Cobalt-precorrin 5B + Acetaldehyde (R07772, EC 3.7.1.12). Catalysed by cobalt-precorrin 5A hydrolase: LROSL1_1601.
(8) Cobalt-precorrin 5B => Cobalt-precorrin 6. Cobalt-precorrin 5B + S-Adenosyl-L-methionine <=> Cobalt-precorrin 6 + S-Adenosyl-L-homocysteine (R07773, EC 2.1.1.195). Catalysed by cobalt-precorrin-5B (C1)-methyltransferase: LROSL1_1605.
(9) Cobalt-precorrin 6 => Cobalt-dihydro-precorrin 6. Cobalt-precorrin 6 + NADH + H+ <=> Cobalt-dihydro-precorrin 6 + NAD+ (R05812, EC 1.3.1.106). Catalysed by precorrin-6A/cobalt-precorrin-6A reductase: LROSL1_1599.
(10) Cobalt-dihydro-precorrin 6 => Cobalt-precorrin 7. Cobalt-dihydro-precorrin 6 + S-Adenosyl-L-methionine <=> Cobalt-precorrin 7 + S-Adenosyl-L-homocysteine + CO2 (R07774, EC 2.1.1.196). Catalysed by cobalt-precorrin-6B (C15)-methyltransferase: LROSL1_1603.
(11) Cobalt-precorrin 7 => Cobalt-precorrin 8. Cobalt-precorrin 7 + S-Adenosyl-L-methionine <=> Cobalt-precorrin 8 + S-Adenosyl-L-homocysteine (R07775, EC 2.1.1.289). Catalysed by cobalt-precorrin-7 (C5)-methyltransferase: LROSL1_1604.
(12) Cobalt-precorrin 8 <=> Cobyrinate (R05814, EC 5.4.99.60). Catalysed by precorrin-8X/cobalt-precorrin-8 methylmutase: LROSL1_1606.
(13) Cobyrinate => Cob(II)yrinate a,c diamide. Cobyrinate + 2 L-Glutamine + 2 ATP + 2 H2O <=> Cob(II)yrinate a,c diamide + 2 L-Glutamate + 2 ADP + 2 Orthophosphate (R05815, EC 6.3.5.11). Catalysed by cobyrinic acid a,c-diamide synthase: LROSL1_1608.

## Riboflavin biosynthesis, plants and bacteria, GTP => riboflavin/FMN/FAD (module M00125, complete in this genome)
(1) GTP => 2,5-Diamino-6-(5-phospho-D-ribosylamino)pyrimidin-4(3H)-one. GTP + 4 H2O <=> Formate + 2,5-Diamino-6-(5-phospho-D-ribosylamino)pyrimidin-4(3H)-one + 2 Orthophosphate (R00425, EC 3.5.4.25). Catalysed by 3,4-dihydroxy 2-butanone 4-phosphate synthase / GTP cyclohydrolase II: LROSL1_0120.
(2) 2,5-Diamino-6-(5-phospho-D-ribosylamino)pyrimidin-4(3H)-one => 5-Amino-6-(5'-phosphoribosylamino)uracil. 2,5-Diamino-6-(5-phospho-D-ribosylamino)pyrimidin-4(3H)-one + H2O <=> 5-Amino-6-(5'-phosphoribosylamino)uracil + Ammonia (R03459, EC 3.5.4.26). Catalysed by diaminohydroxyphosphoribosylaminopyrimidine deaminase / 5-amino-6-(5-phosphoribosylamino)uracil reductase: LROSL1_0118.
(3) 5-Amino-6-(5'-phosphoribosylamino)uracil => 5-Amino-6-(5'-phospho-D-ribitylamino)uracil. 5-Amino-6-(5'-phospho-D-ribitylamino)uracil + NADP+ <=> 5-Amino-6-(5'-phosphoribosylamino)uracil + NADPH + H+ (R03458, EC 1.1.1.193). Catalysed by diaminohydroxyphosphoribosylaminopyrimidine deaminase / 5-amino-6-(5-phosphoribosylamino)uracil reductase: LROSL1_0118.
(4) 5-Amino-6-(5'-phospho-D-ribitylamino)uracil => 5-Amino-6-(1-D-ribitylamino)uracil. 5-Amino-6-(5'-phospho-D-ribitylamino)uracil + H2O <=> 5-Amino-6-(1-D-ribitylamino)uracil + Orthophosphate (R07280, EC 3.1.3.104). Catalysed by 5-amino-6-(5-phospho-D-ribitylamino)uracil phosphatase: LROSL1_1226.
(5) New starting compound: D-Ribulose 5-phosphate => L-3,4-Dihydroxybutan-2-one 4-phosphate. D-Ribulose 5-phosphate <=> L-3,4-Dihydroxybutan-2-one 4-phosphate + Formate (R07281, EC 4.1.99.12). Catalysed by 3,4-dihydroxy 2-butanone 4-phosphate synthase / GTP cyclohydrolase II: LROSL1_0120.
(6) 5-Amino-6-(1-D-ribitylamino)uracil + L-3,4-Dihydroxybutan-2-one 4-phosphate => 6,7-Dimethyl-8-(D-ribityl)lumazine. 5-Amino-6-(1-D-ribitylamino)uracil + L-3,4-Dihydroxybutan-2-one 4-phosphate <=> 6,7-Dimethyl-8-(D-ribityl)lumazine + 2 H2O + Orthophosphate (R04457, EC 2.5.1.78). Catalysed by 6,7-dimethyl-8-ribityllumazine synthase: LROSL1_0121.
(7) 6,7-Dimethyl-8-(D-ribityl)lumazine => Riboflavin. 2 6,7-Dimethyl-8-(D-ribityl)lumazine <=> Riboflavin + 5-Amino-6-(1-D-ribitylamino)uracil (R00066, EC 2.5.1.9). Catalysed by riboflavin synthase: LROSL1_0119.
(8) Riboflavin => FMN. ATP + Riboflavin <=> ADP + FMN (R00549, EC 2.7.1.26). Catalysed by riboflavin kinase / FMN adenylyltransferase: LROSL1_1386.
(9) FMN => FAD. ATP + FMN <=> Diphosphate + FAD (R00161, EC 2.7.7.2). Catalysed by riboflavin kinase / FMN adenylyltransferase: LROSL1_1386.

## Pyrimidine ribonucleotide biosynthesis, UMP => UDP/UTP,CDP/CTP (module M00052, complete in this genome)
(1) UMP <=> UDP. ATP + UMP <=> ADP + UDP (R00158, EC 2.7.4.22). Catalysed by uridylate kinase: LROSL1_1401.
(2) UDP <=> UTP. ATP + UDP <=> ADP + UTP (R00156, EC 2.7.4.6). Catalysed by nucleoside-diphosphate kinase: LROSL1_0616.
(3) UTP => CTP. ATP + UTP + Ammonia <=> ADP + Orthophosphate + CTP (R00571, EC 6.3.4.2). Catalysed by CTP synthase: LROSL1_0703. Alternatively: ATP + UTP + L-Glutamine + H2O <=> ADP + Orthophosphate + CTP + L-Glutamate (R00573, EC 6.3.4.2). Catalysed by CTP synthase: LROSL1_0703.
(4) CTP <=> CDP. ATP + CDP <=> ADP + CTP (R00570, EC 2.7.4.6). Catalysed by nucleoside-diphosphate kinase: LROSL1_0616.

## Coenzyme A biosynthesis, pantothenate => CoA (module M00120, complete in this genome)
(1) Pantothenate => D-4'-Phosphopantothenate. ATP + Pantothenate <=> ADP + D-4'-Phosphopantothenate (R03018, EC 2.7.1.33). Catalysed by type I pantothenate kinase: LROSL1_1627, LROSL1_2033.
(2) D-4'-Phosphopantothenate => (R)-4'-Phosphopantothenoyl-L-cysteine. CTP + D-4'-Phosphopantothenate + L-Cysteine <=> CMP + Diphosphate + (R)-4'-Phosphopantothenoyl-L-cysteine (R04231, EC 6.3.2.5). Catalysed by phosphopantothenoylcysteine decarboxylase / phosphopantothenate---cysteine ligase: LROSL1_2549.
(3) (R)-4'-Phosphopantothenoyl-L-cysteine => Pantetheine 4'-phosphate. (R)-4'-Phosphopantothenoyl-L-cysteine <=> Pantetheine 4'-phosphate + CO2 (R03269, EC 4.1.1.36). Catalysed by phosphopantothenoylcysteine decarboxylase / phosphopantothenate---cysteine ligase: LROSL1_2549.
(4) Pantetheine 4'-phosphate => Dephospho-CoA. ATP + Pantetheine 4'-phosphate <=> Diphosphate + Dephospho-CoA (R03035, EC 2.7.7.3). Catalysed by pantetheine-phosphate adenylyltransferase: LROSL1_1445.
(5) Dephospho-CoA => CoA. ATP + Dephospho-CoA <=> ADP + CoA (R00130, EC 2.7.1.24). Catalysed by dephospho-CoA kinase: LROSL1_1044.

## Adenine ribonucleotide biosynthesis, IMP => ADP,ATP (module M00049, complete in this genome)
(1) IMP => N6-(1,2-Dicarboxyethyl)-AMP. GTP + IMP + L-Aspartate <=> GDP + Orthophosphate + N6-(1,2-Dicarboxyethyl)-AMP (R01135, EC 6.3.4.4). Catalysed by adenylosuccinate synthase: LROSL1_2422.
(2) N6-(1,2-Dicarboxyethyl)-AMP => AMP. N6-(1,2-Dicarboxyethyl)-AMP <=> Fumarate + AMP (R01083, EC 4.3.2.2). Catalysed by adenylosuccinate lyase: LROSL1_2421.
(3) AMP => ADP. ATP + AMP <=> 2 ADP (R00127, EC 2.7.4.3). Catalysed by adenylate kinase: LROSL1_0819.
(4) ADP => ATP. ATP + NDP <=> ADP + Nucleoside triphosphate (R00331, EC 2.7.4.6). Catalysed by nucleoside-diphosphate kinase: LROSL1_0616.

## C1-unit interconversion, prokaryotes (module M00140, complete in this genome)
(1) Tetrahydrofolate => 5,10-Methylenetetrahydrofolate. 5,10-Methylenetetrahydrofolate + Glycine + H2O <=> Tetrahydrofolate + L-Serine (R00945, EC 2.1.2.1). Catalysed by glycine hydroxymethyltransferase: LROSL1_1818.
(2) 5,10-Methylenetetrahydrofolate <=> 5,10-Methenyltetrahydrofolate. 5,10-Methylenetetrahydrofolate + NADP+ <=> 5,10-Methenyltetrahydrofolate + NADPH (R01220, EC 1.5.1.5). Catalysed by methylenetetrahydrofolate dehydrogenase (NADP+) / methenyltetrahydrofolate cyclohydrolase: LROSL1_1119.
(3) 5,10-Methenyltetrahydrofolate <=> 10-Formyltetrahydrofolate. 5,10-Methenyltetrahydrofolate + H2O <=> 10-Formyltetrahydrofolate + H+ (R01655, EC 3.5.4.9). Catalysed by methylenetetrahydrofolate dehydrogenase (NADP+) / methenyltetrahydrofolate cyclohydrolase: LROSL1_1119.
(4) 10-Formyltetrahydrofolate => Tetrahydrofolate. Tetrahydrofolate + Formate + ATP <=> ADP + Orthophosphate + 10-Formyltetrahydrofolate (R00943, EC 6.3.4.3). Catalysed by formate--tetrahydrofolate ligase: LROSL1_1245.

## Cobalamin biosynthesis, cobyrinate a,c-diamide => cobalamin (module M00122, partly present)
(1) Cob(II)yrinate a,c diamide => Adenosyl cobyrinate a,c diamide. 2 ATP + 2 Cob(II)yrinate a,c diamide + [Reduced NADPH---hemoprotein reductase] <=> 2 Triphosphate + 2 Adenosyl cobyrinate a,c diamide + [Oxidized NADPH---hemoprotein reductase] (R12184, EC 2.5.1.17). Catalysed by cob(I)alamin adenosyltransferase: LROSL1_1554, LROSL1_1562, LROSL1_1611.
(2) Adenosyl cobyrinate a,c diamide => Adenosyl cobyrinate hexaamide. Adenosyl cobyrinate a,c diamide + 4 L-Glutamine + 4 ATP + 4 H2O <=> Adenosyl cobyrinate hexaamide + 4 L-Glutamate + 4 Orthophosphate + 4 ADP (R05225, EC 6.3.5.10). Catalysed by adenosylcobyric acid synthase: LROSL1_1591.
(3) Adenosyl cobyrinate hexaamide => Adenosyl cobinamide. ATP + Adenosyl cobyrinate hexaamide + (R)-1-Aminopropan-2-ol <=> ADP + Orthophosphate + Adenosyl cobinamide (R07302, EC 6.3.1.10). Catalysed by adenosylcobinamide-phosphate synthase: LROSL1_1607.
(4) Adenosyl cobinamide => Adenosyl cobinamide phosphate. Adenosyl cobinamide + ATP <=> Adenosyl cobinamide phosphate + ADP (R05221, EC 2.7.1.156). Catalysed by adenosylcobinamide kinase / adenosylcobinamide-phosphate guanylyltransferase: LROSL1_1584. Alternatively: Adenosyl cobinamide + GTP <=> Adenosyl cobinamide phosphate + GDP (R06558, EC 2.7.1.156). Catalysed by adenosylcobinamide kinase / adenosylcobinamide-phosphate guanylyltransferase: LROSL1_1584.
* Alternative to steps 3-4: Adenosyl cobyrinate hexaamide => Adenosyl cobinamide phosphate. Adenosyl cobyrinate hexaamide + D-1-Aminopropan-2-ol O-phosphate + ATP <=> Adenosyl cobinamide phosphate + ADP + Orthophosphate (R06529, EC 6.3.1.10). Catalysed by adenosylcobinamide-phosphate synthase: LROSL1_1607.
(5) Adenosyl cobinamide phosphate => Adenosine-GDP-cobinamide. Adenosyl cobinamide phosphate + GTP <=> Adenosine-GDP-cobinamide + Diphosphate (R05222, EC 2.7.7.62). Catalysed by adenosylcobinamide kinase / adenosylcobinamide-phosphate guanylyltransferase: LROSL1_1584.
(6) New starting compound: Dimethylbenzimidazole => N1-(5-Phospho-alpha-D-ribosyl)-5,6-dimethylbenzimidazole. Reaction R04148.
(7) N1-(5-Phospho-alpha-D-ribosyl)-5,6-dimethylbenzimidazole => alpha-Ribazole. N1-(5-Phospho-alpha-D-ribosyl)-5,6-dimethylbenzimidazole + H2O <=> alpha-Ribazole + Orthophosphate (R04594, EC 3.1.3.73). Catalysed by alpha-ribazole phosphatase: LROSL1_1582.
(8) Adenosine-GDP-cobinamide + alpha-Ribazole => Cobamide coenzyme. Cobamide coenzyme + GMP <=> Adenosine-GDP-cobinamide + alpha-Ribazole (R05223, EC 2.7.8.26). Catalysed by adenosylcobinamide-GDP ribazoletransferase: LROSL1_1583.

## Siroheme biosynthesis, glutamyl-tRNA => siroheme (module M00846, partly present)
(1) L-Glutamyl-tRNA(Glu) => (S)-4-Amino-5-oxopentanoate. L-Glutamyl-tRNA(Glu) + NADPH + H+ <=> (S)-4-Amino-5-oxopentanoate + tRNA(Glu) + NADP+ (R04109, EC 1.2.1.70). Catalysed by glutamyl-tRNA reductase: LROSL1_1589.
(2) (S)-4-Amino-5-oxopentanoate => 5-Aminolevulinate. 5-Aminolevulinate <=> (S)-4-Amino-5-oxopentanoate (R02272, EC 5.4.3.8). Catalysed by glutamate-1-semialdehyde 2,1-aminomutase: LROSL1_1586.
(3) 5-Aminolevulinate => Porphobilinogen. 2 5-Aminolevulinate <=> Porphobilinogen + 2 H2O (R00036, EC 4.2.1.24). Catalysed by porphobilinogen synthase: LROSL1_1587.
(4) Porphobilinogen => Hydroxymethylbilane. 4 Porphobilinogen + H2O <=> Hydroxymethylbilane + 4 Ammonia (R00084, EC 2.5.1.61). Catalysed by hydroxymethylbilane synthase: LROSL1_1588.
(5) Hydroxymethylbilane => Uroporphyrinogen III. Hydroxymethylbilane <=> Uroporphyrinogen III + H2O (R03165, EC 4.2.1.75). Catalysed by uroporphyrinogen III methyltransferase / synthase: LROSL1_1598.
(6) Uroporphyrinogen III => Precorrin 2. Reaction R03194 (LROSL1_1598), as in step 1 of module M00924.
(7) Precorrin 2 => Sirohydrochlorin. Reaction R03947 (LROSL1_1590), as in step 2 of module M00924.
(8) Sirohydrochlorin => Siroheme. Reaction R02864.

## Tetrahydrofolate biosynthesis, mediated by ribA and trpF, GTP => THF (module M00840, partly present)
(1) GTP => 2,5-Diamino-6-(5-phospho-D-ribosylamino)pyrimidin-4(3H)-one. Reaction R00425 (LROSL1_0120), as in step 1 of module M00125.
(2) 2,5-Diamino-6-(5-phospho-D-ribosylamino)pyrimidin-4(3H)-one => Dihydroneopterin phosphate. Reaction R11072.
(3) Dihydroneopterin phosphate => 7,8-Dihydroneopterin. Reaction R04621.
(4) 7,8-Dihydroneopterin => 6-(Hydroxymethyl)-7,8-dihydropterin. 7,8-Dihydroneopterin <=> Glycolaldehyde + 6-(Hydroxymethyl)-7,8-dihydropterin (R03504, EC 4.1.2.25). Catalysed by 7,8-dihydroneopterin aldolase/epimerase/oxygenase: LROSL1_0990.
(5) 6-(Hydroxymethyl)-7,8-dihydropterin => 6-Hydroxymethyl-7,8-dihydropterin diphosphate. ATP + 6-(Hydroxymethyl)-7,8-dihydropterin <=> AMP + 6-Hydroxymethyl-7,8-dihydropterin diphosphate (R03503, EC 2.7.6.3). Catalysed by 2-amino-4-hydroxy-6-hydroxymethyldihydropteridine diphosphokinase: LROSL1_0991.
(6) From the product of step 4: 6-(Hydroxymethyl)-7,8-dihydropterin => Dihydropteroate. 6-(Hydroxymethyl)-7,8-dihydropterin + 4-Aminobenzoate <=> Dihydropteroate + H2O (R03066, EC 2.5.1.15). Catalysed by dihydropteroate synthase: LROSL1_0995.
(7) From the product of step 5: 6-Hydroxymethyl-7,8-dihydropterin diphosphate => Dihydropteroate. 6-Hydroxymethyl-7,8-dihydropterin diphosphate + 4-Aminobenzoate <=> Diphosphate + Dihydropteroate (R03067, EC 2.5.1.15). Catalysed by dihydropteroate synthase: LROSL1_0995.
(8) Dihydropteroate => Dihydrofolate. ATP + Dihydropteroate + L-Glutamate <=> ADP + Orthophosphate + Dihydrofolate (R02237, EC 6.3.2.12, 6.3.2.17). Catalysed by dihydrofolate synthase / folylpolyglutamate synthase: LROSL1_0993, LROSL1_1779.
(9) Dihydrofolate <=> Tetrahydrofolate. Tetrahydrofolate + NAD+ <=> Dihydrofolate + NADH + H+ (R00936, EC 1.5.1.3). Catalysed by dihydrofolate reductase: LROSL1_1322. Alternatively: Tetrahydrofolate + NADP+ <=> Dihydrofolate + NADPH + H+ (R00939, EC 1.5.1.3). Catalysed by dihydrofolate reductase: LROSL1_1322.

## Cobalamin biosynthesis, aerobic, uroporphyrinogen III => precorrin 2 => cobyrinate a,c-diamide (module M00925, partly present)
(1) Uroporphyrinogen III => Precorrin 2. Reaction R03194 (LROSL1_1598), as in step 1 of module M00924.
(2) Precorrin 2 => Precorrin 3A. S-Adenosyl-L-methionine + Precorrin 2 <=> S-Adenosyl-L-homocysteine + Precorrin 3A + H+ (R03948, EC 2.1.1.130). Catalysed by precorrin-2/cobalt-factor-2 C20-methyltransferase: LROSL1_1596.
(3) Precorrin 3A => Precorrin 3B. Reaction R05217.
(4) Precorrin 3B => Precorrin 4. S-Adenosyl-L-methionine + Precorrin 3B <=> S-Adenosyl-L-homocysteine + Precorrin 4 (R05180, EC 2.1.1.131). Catalysed by precorrin-3B C17-methyltransferase / cobalt-factor III methyltransferase: LROSL1_1600.
(5) Precorrin 4 => Precorrin 5. S-Adenosyl-L-methionine + Precorrin 4 <=> S-Adenosyl-L-homocysteine + Precorrin 5 (R05181, EC 2.1.1.133). Catalysed by precorrin-4/cobalt-precorrin-4 C11-methyltransferase: LROSL1_1602.
(6) Precorrin 5 => Precorrin 6X. Reaction R05219.
(7) Precorrin 6X => Precorrin 6Y. Precorrin 6Y + NADP+ <=> Precorrin 6X + NADPH + H+ (R05150, EC 1.3.1.54). Catalysed by precorrin-6A/cobalt-precorrin-6A reductase: LROSL1_1599.
(8) Precorrin 6Y => Precorrin 8X. Reaction R05149.
(9) Precorrin 8X <=> Hydrogenobyrinate (R05177, EC 5.4.99.61). Catalysed by precorrin-8X/cobalt-precorrin-8 methylmutase: LROSL1_1606.
(10) Hydrogenobyrinate => Hydrogenobyrinate a,c diamide. Hydrogenobyrinate + 2 L-Glutamine + 2 ATP + 2 H2O <=> Hydrogenobyrinate a,c diamide + 2 Orthophosphate + 2 L-Glutamate + 2 ADP (R05224, EC 6.3.5.9). Catalysed by cobyrinic acid a,c-diamide synthase: LROSL1_1608.
(11) Hydrogenobyrinate a,c diamide => Cob(II)yrinate a,c diamide. Reaction R05227.

## De novo pyrimidine biosynthesis, glutamine (+ PRPP) => UMP (module M00051, partly present)
(1) L-Glutamine => Carbamoyl phosphate. 2 ATP + L-Glutamine + HCO3- + H2O <=> 2 ADP + Orthophosphate + L-Glutamate + Carbamoyl phosphate (R00575, EC 6.3.5.5). Catalysed by carbamoyl-phosphate synthase large subunit: LROSL1_0099, LROSL1_1250; carbamoyl-phosphate synthase small subunit: LROSL1_0098, LROSL1_1249.
(2) Carbamoyl phosphate => N-Carbamoyl-L-aspartate. Carbamoyl phosphate + L-Aspartate <=> Orthophosphate + N-Carbamoyl-L-aspartate (R01397, EC 2.1.3.2). Catalysed by aspartate carbamoyltransferase catalytic subunit: LROSL1_0096.
(3) N-Carbamoyl-L-aspartate => (S)-Dihydroorotate. (S)-Dihydroorotate + H2O <=> N-Carbamoyl-L-aspartate (R01993, EC 3.5.2.3). Catalysed by dihydroorotase: LROSL1_0097.
(4) (S)-Dihydroorotate => Orotate. (S)-Dihydroorotate + NAD+ <=> Orotate + H+ + NADH (R01869, EC 1.3.1.14). Catalysed by dihydroorotate dehydrogenase (NAD+) catalytic subunit: LROSL1_2537.
(5) Orotate + 5-Phospho-alpha-D-ribose 1-diphosphate => Orotidine 5'-phosphate. Orotidine 5'-phosphate + Diphosphate <=> Orotate + 5-Phospho-alpha-D-ribose 1-diphosphate (R01870, EC 2.4.2.10). Catalysed by orotate phosphoribosyltransferase: LROSL1_2536.
(6) Orotidine 5'-phosphate => UMP. Orotidine 5'-phosphate <=> UMP + CO2 (R00965, EC 4.1.1.23). Catalysed by orotidine-5'-phosphate decarboxylase: LROSL1_2535.

## Further reactions
* L-Glutamate => L-Glutamyl-tRNA(Glu). tRNA(Glu) + L-Glutamate + ATP <=> L-Glutamyl-tRNA(Glu) + Diphosphate + AMP (R05578, EC 6.1.1.24). Catalysed by nondiscriminating glutamyl-tRNA synthetase: LROSL1_2008.
* 3-Ketoglutaryl-[acp] methyl ester => 3-Hydroxyglutaryl-[acp] methyl ester. 3-Ketoglutaryl-[acp] methyl ester + NADPH + H+ <=> 3-Hydroxyglutaryl-[acp] methyl ester + NADP+ (R10116, EC 1.1.1.100). Catalysed by 3-oxoacyl-[acyl-carrier protein] reductase: LROSL1_0019.
* 3-Ketopimeloyl-[acp] methyl ester => 3-Hydroxypimeloyl-[acp] methyl ester. 3-Ketopimeloyl-[acp] methyl ester + NADPH + H+ <=> 3-Hydroxypimeloyl-[acp] methyl ester + NADP+ (R10120, EC 1.1.1.100). Catalysed by 3-oxoacyl-[acyl-carrier protein] reductase: LROSL1_0019.
* Adenylyl-[sulfur-carrier protein] => Thiocarboxy-[sulfur-carrier protein]. [Enzyme]-S-sulfanylcysteine + Adenylyl-[sulfur-carrier protein] + Reduced acceptor <=> AMP + Thiocarboxy-[sulfur-carrier protein] + [Enzyme]-cysteine + Acceptor (R07461, EC 2.8.1.4). Catalysed by tRNA uracil 4-sulfurtransferase: LROSL1_1787.
* 4-Amino-2-methyl-5-(phosphooxymethyl)pyrimidine => 4-Amino-5-hydroxymethyl-2-methylpyrimidine diphosphate. ATP + 4-Amino-2-methyl-5-(phosphooxymethyl)pyrimidine <=> ADP + 4-Amino-5-hydroxymethyl-2-methylpyrimidine diphosphate (R04509, EC 2.7.4.7). Catalysed by hydroxymethylpyrimidine/phosphomethylpyrimidine kinase: LROSL1_0291, LROSL1_0884, LROSL1_1278, LROSL1_1491.
* 4-Amino-5-hydroxymethyl-2-methylpyrimidine diphosphate + 2-(2-Carboxy-4-methylthiazol-5-yl)ethyl phosphate => Thiamin monophosphate. 4-Amino-5-hydroxymethyl-2-methylpyrimidine diphosphate + 2-(2-Carboxy-4-methylthiazol-5-yl)ethyl phosphate <=> Thiamin monophosphate + Diphosphate + CO2 (R10712, EC 2.5.1.3). Catalysed by thiamine-phosphate pyrophosphorylase: LROSL1_1277.
* 1,4-Dihydroxy-2-naphthoate + all-trans-Polyprenyl diphosphate => Demethylmenaquinol. all-trans-Polyprenyl diphosphate + 1,4-Dihydroxy-2-naphthoate <=> Demethylmenaquinol + Diphosphate + CO2 (R10757, EC 2.5.1.74). Catalysed by 1,4-dihydroxy-2-naphthoate polyprenyltransferase: LROSL1_0850, LROSL1_1931.
* Demethylmenaquinol => Menaquinol. Demethylmenaquinol + S-Adenosyl-L-methionine <=> Menaquinol + S-Adenosyl-L-homocysteine (R09736, EC 2.1.1.163). Catalysed by demethylmenaquinone methyltransferase / 2-methoxy-6-polyprenyl-1,4-benzoquinol methylase: LROSL1_0398.
* 2-Methoxy-6-all-trans-polyprenyl-1,4-benzoquinol => 5-Methoxy-2-methyl-3-(all-trans-polyprenyl)benzene-1,4-diol. S-Adenosyl-L-methionine + 2-Methoxy-6-all-trans-polyprenyl-1,4-benzoquinol <=> S-Adenosyl-L-homocysteine + 5-Methoxy-2-methyl-3-(all-trans-polyprenyl)benzene-1,4-diol (R09737, EC 2.1.1.201). Catalysed by demethylmenaquinone methyltransferase / 2-methoxy-6-polyprenyl-1,4-benzoquinol methylase: LROSL1_0398.
* Nicotinate D-ribonucleotide => Deamino-NAD+. ATP + Nicotinate D-ribonucleotide <=> Diphosphate + Deamino-NAD+ (R03005, EC 2.7.7.18). Catalysed by nicotinate-nucleotide adenylyltransferase: LROSL1_1072.
* Deamino-NAD+ => NAD+. ATP + Deamino-NAD+ + Ammonia <=> AMP + Diphosphate + NAD+ (R00189, EC 6.3.1.5). Catalysed by NAD+ synthase: LROSL1_0741.
* D-Fructose 6-phosphate => D-Mannose 6-phosphate. D-Mannose 6-phosphate <=> D-Fructose 6-phosphate (R00772, EC 5.3.1.8). Catalysed by mannose-6-phosphate isomerase: LROSL1_1828.
* D-Glucose 1-phosphate => UDP-glucose. UTP + D-Glucose 1-phosphate <=> Diphosphate + UDP-glucose (R00289, EC 2.7.7.9). Catalysed by UTP--glucose-1-phosphate uridylyltransferase: LROSL1_1947.
* Thiamine => Thiamin diphosphate. ATP + Thiamine <=> AMP + Thiamin diphosphate (R00619, EC 2.7.6.2). Catalysed by thiamine pyrophosphokinase: LROSL1_1140.
* Coenzyme F420-0 => Coenzyme F420-1. Coenzyme F420-0 + GTP + L-Glutamate <=> Coenzyme F420-1 + GDP + Orthophosphate (R09399, EC 6.3.2.31). Catalysed by coenzyme F420-0:L-glutamate ligase / coenzyme F420-1:gamma-L-glutamate ligase: LROSL1_2269.
* Coenzyme F420-1 => Coenzyme F420. Coenzyme F420-1 + GTP + L-Glutamate <=> Coenzyme F420 + GDP + Orthophosphate (R09400, EC 6.3.2.34). Catalysed by coenzyme F420-0:L-glutamate ligase / coenzyme F420-1:gamma-L-glutamate ligase: LROSL1_2269.
* Dihydrolipoylprotein => Enzyme N6-(dihydrolipoyl)lysine. Dihydrolipoylprotein + Lipoyl-carrier protein E2 <=> Glycine cleavage system H + Enzyme N6-(dihydrolipoyl)lysine (R12432, EC 2.3.1.204). Catalysed by lipoyl-[GcvH]:protein N-lipoyltransferase: LROSL1_0700.
* L-Glutamate => gamma-L-Glutamyl-L-cysteine. ATP + L-Glutamate + L-Cysteine <=> ADP + Orthophosphate + gamma-L-Glutamyl-L-cysteine (R00894, EC 6.3.2.2). Catalysed by glutamate---cysteine ligase: LROSL1_1261.
* Phylloquinone => Phylloquinol. Phylloquinone + NADH + H+ <=> Phylloquinol + NAD+ (R03816, EC 1.6.5.2). Catalysed by NAD(P)H dehydrogenase (quinone): LROSL1_0538.
* GTP => 7,8-Dihydroneopterin 3'-triphosphate. GTP + H2O <=> 7,8-Dihydroneopterin 3'-triphosphate + Formate (R00424, EC 3.5.4.16). Catalysed by GTP cyclohydrolase IA: LROSL1_0992.
* 4-Methyl-5-(2-phosphooxyethyl)thiazole + 4-Amino-5-hydroxymethyl-2-methylpyrimidine diphosphate => Thiamin monophosphate. 4-Amino-5-hydroxymethyl-2-methylpyrimidine diphosphate + 4-Methyl-5-(2-phosphooxyethyl)thiazole <=> Diphosphate + Thiamin monophosphate (R03223, EC 2.5.1.3). Catalysed by thiamine-phosphate pyrophosphorylase: LROSL1_1277.
* Menaquinone => Menaquinol. Menaquinone + H+ + NADH <=> Menaquinol + NAD+ (R02964, EC 1.6.5.2). Catalysed by NAD(P)H dehydrogenase (quinone): LROSL1_0538.
* NAD+ => NADP+. ATP + NAD+ <=> ADP + NADP+ (R00104, EC 2.7.1.23). Catalysed by NAD+ kinase: LROSL1_1698.
* Dihydrofolate <=> Folate. Dihydrofolate + NAD+ <=> Folate + NADH + H+ (R02235, EC 1.5.1.3). Catalysed by dihydrofolate reductase: LROSL1_1322.
* Folate => Tetrahydrofolate. Tetrahydrofolate + 2 NAD+ <=> Folate + 2 NADH + 2 H+ (R00937, EC 1.5.1.3). Catalysed by dihydrofolate reductase: LROSL1_1322.
* Tetrahydrofolate <=> THF-L-glutamate. ATP + Tetrahydrofolate + L-Glutamate <=> ADP + Orthophosphate + THF-L-glutamate (R00942, EC 6.3.2.17). Catalysed by dihydrofolate synthase / folylpolyglutamate synthase: LROSL1_0993, LROSL1_1779.
* Folate => Tetrahydrofolate. Tetrahydrofolate + 2 NADP+ <=> Folate + 2 NADPH + 2 H+ (R00940, EC 1.5.1.3). Catalysed by dihydrofolate reductase: LROSL1_1322.
* Dihydrofolate <=> Folate. Dihydrofolate + NADP+ <=> Folate + NADPH + H+ (R02236, EC 1.5.1.3). Catalysed by dihydrofolate reductase: LROSL1_1322.
* Thiamine => 5-(2-Hydroxyethyl)-4-methylthiazole + 4-Amino-5-hydroxymethyl-2-methylpyrimidine. Thiamine + H2O <=> 4-Amino-5-hydroxymethyl-2-methylpyrimidine + 5-(2-Hydroxyethyl)-4-methylthiazole + H+ (R02133, EC 3.5.99.2). Catalysed by thiaminase (transcriptional activator TenA): LROSL1_0783.
* 4-Amino-5-hydroxymethyl-2-methylpyrimidine => 4-Amino-2-methyl-5-(phosphooxymethyl)pyrimidine. ATP + 4-Amino-5-hydroxymethyl-2-methylpyrimidine <=> ADP + 4-Amino-2-methyl-5-(phosphooxymethyl)pyrimidine (R03471, EC 2.7.1.49). Catalysed by hydroxymethylpyrimidine/phosphomethylpyrimidine kinase: LROSL1_0291, LROSL1_0884, LROSL1_1278, LROSL1_1491.
* 5-(2-Hydroxyethyl)-4-methylthiazole => 4-Methyl-5-(2-phosphooxyethyl)thiazole. ATP + 5-(2-Hydroxyethyl)-4-methylthiazole <=> ADP + 4-Methyl-5-(2-phosphooxyethyl)thiazole (R04448, EC 2.7.1.50). Catalysed by hydroxyethylthiazole kinase: LROSL1_1279.
* Enzyme N6-(dihydrolipoyl)lysine <=> Enzyme N6-(lipoyl)lysine. Enzyme N6-(dihydrolipoyl)lysine + NAD+ <=> Enzyme N6-(lipoyl)lysine + NADH + H+ (R07618, EC 1.8.1.4). Catalysed by dihydrolipoyl dehydrogenase: LROSL1_1453.
* Pyridoxal <=> Pyridoxal phosphate. ATP + Pyridoxal <=> ADP + Pyridoxal phosphate (R00174, EC 2.7.1.35). Catalysed by pyridoxine kinase: LROSL1_1495.
* L-Methionine => S-Adenosyl-L-methionine. Orthophosphate + Diphosphate + S-Adenosyl-L-methionine <=> ATP + L-Methionine + H2O (R00177, EC 2.5.1.6). Catalysed by S-adenosylmethionine synthetase: LROSL1_0968.
* Nicotinate => Nicotinate D-ribonucleotide. Nicotinate D-ribonucleotide + Diphosphate + ADP + Orthophosphate <=> Nicotinate + 5-Phospho-alpha-D-ribose 1-diphosphate + ATP + H2O + H+ (R01724, EC 6.3.4.21). Catalysed by nicotinate phosphoribosyltransferase: LROSL1_0740.
* Cob(I)alamin => Cobamide coenzyme. ATP + Cob(I)alamin <=> Triphosphate + Cobamide coenzyme (R01492, EC 2.5.1.17). Catalysed by cob(I)alamin adenosyltransferase: LROSL1_1554, LROSL1_1562, LROSL1_1611.
* Pyridoxine <=> Pyridoxine phosphate. ATP + Pyridoxine <=> ADP + Pyridoxine phosphate (R01909, EC 2.7.1.35). Catalysed by pyridoxine kinase: LROSL1_1495.
* L-Cysteine => [Enzyme]-S-sulfanylcysteine. [Enzyme]-cysteine + L-Cysteine <=> [Enzyme]-S-sulfanylcysteine + L-Alanine (R07460, EC 2.8.1.7). Catalysed by cysteine desulfurase: LROSL1_1666, LROSL1_1788.
* Octanoic acid => [Lipoyl-carrier protein E2]-N6-octanoyl-L-lysine. ATP + Octanoic acid + Lipoyl-carrier protein E2 <=> [Lipoyl-carrier protein E2]-N6-octanoyl-L-lysine + AMP + Diphosphate (R12429, EC 6.3.1.20). Catalysed by lipoate---protein ligase: LROSL1_0457, LROSL1_2238.
* 7,8-Dihydrobiopterin => Tetrahydrobiopterin. Tetrahydrobiopterin + NADP+ <=> 7,8-Dihydrobiopterin + NADPH + H+ (R11765, EC 1.5.1.3). Catalysed by dihydrofolate reductase: LROSL1_1322.
* THF-polyglutamate <=> THF-polyglutamate. ATP + THF-polyglutamate(n) + L-Glutamate <=> ADP + Orthophosphate + THF-polyglutamate(n+1) (R04241, EC 6.3.2.17). Catalysed by dihydrofolate synthase / folylpolyglutamate synthase: LROSL1_0993, LROSL1_1779.

## Modules complete in this genome
* Riboflavin biosynthesis, plants and bacteria, GTP => riboflavin/FMN/FAD (M00125)
* Adenine ribonucleotide biosynthesis, IMP => ADP,ATP (M00049)
* Pyrimidine ribonucleotide biosynthesis, UMP => UDP/UTP,CDP/CTP (M00052)
* C1-unit interconversion, prokaryotes (M00140)
* Coenzyme A biosynthesis, pantothenate => CoA (M00120)
* Cobalamin biosynthesis, anaerobic, uroporphyrinogen III => sirohydrochlorin => cobyrinate a,c-diamide (M00924)
